Oxidative Phosphorylation in Allomeiothermus silvanus DSM 9946
Subsystem of KBase model GCF_000092125.1, a genome-scale metabolic model of Allomeiothermus silvanus DSM 9946. It holds 11 reactions and 22 genes.
The model file names no subsystems; reactions are grouped by the subsystem or pathway that their identifiers have in BiGG, VMH, KEGG or MetaCyc, so a group may be only a fragment of its pathway.

reaction | equation | compartment | EC | gene rule | PMID
hydrogenase (ubiquinone-8: 2 protons) | 2 H+ [cytosol] + H2 [cytosol] + Ubiquinone-8 [cytosol] -> 2 H+ [extracellular space] + Ubiquinol-8 [cytosol] | several | 1.18.99.1 | MESIL_RS17270 and MESIL_RS16190 and MESIL_RS17265 and MESIL_RS16185 | -
succinate dehyrdogenase | FADH2 + Ubiquinone-8 -> FAD + H+ + Ubiquinol-8 | cytosol | - | (MESIL_RS18310 and MESIL_RS07240 and MESIL_RS07245) or MESIL_RS07230 or MESIL_RS07235 | -
quinone reductase | NADH + H+ + 2-Demethylmenaquinone 8 -> NAD + 2-Demethylmenaquinol 8 | cytosol | 1.6.5.2, 1.6.5.3 | MESIL_RS02025 | -
NADH dehydrogenase (demethylmenaquinone-8 & 2.8 protons) | NADH [cytosol] + 3.8 H+ [cytosol] + 2-Demethylmenaquinone 8 [cytosol] <-> NAD [cytosol] + 2.8 H+ [extracellular space] + 2-Demethylmenaquinol 8 [cytosol] | several | 1.6.5.3 | MESIL_RS07590 | -
NAD(P) transhydrogenase | NADH [cytosol] + NADP [cytosol] + 2 H+ [extracellular space] <-> NAD [cytosol] + NADPH [cytosol] + 2 H+ [cytosol] | several | 1.6.1.1 | MESIL_RS05835 and MESIL_RS05840 and MESIL_RS05845 | -
Nitrate reductase (Ubiquinol-8) | 2 H+ [cytosol] + Nitrate [cytosol] + Ubiquinol-8 [cytosol] -> H2O [cytosol] + 2 H+ [extracellular space] + Nitrite [cytosol] + Ubiquinone-8 [cytosol] | several | 1.7.99.4 | MESIL_RS01250 and MESIL_RS01255 and MESIL_RS01260 and MESIL_RS01265 | -
Nitrate reductase (Menaquinol-8) | 2 H+ [cytosol] + Nitrate [cytosol] + Menaquinol 8 [cytosol] <-> H2O [cytosol] + 2 H+ [extracellular space] + Nitrite [cytosol] + Menaquinone 8 [cytosol] | several | - | MESIL_RS01250 and MESIL_RS01255 and MESIL_RS01260 and MESIL_RS01265 | -
NADH dehydrogenase (menaquinone-8 & 0 protons) | NADH + H+ + Menaquinone 8 -> NAD + Menaquinol 8 | cytosol | 1.6.5.3 | MESIL_RS02025 | -
cytochrome oxidase bd (menaquinol-8: 2 protons) | 0.5 O2 [cytosol] + 2 H+ [cytosol] + Menaquinol 8 [cytosol] -> H2O [cytosol] + 2 H+ [extracellular space] + Menaquinone 8 [cytosol] | several | - | MESIL_RS02395 or (MESIL_RS02400 and MESIL_RS15815) or MESIL_RS07230 | -
NADH dehydrogenase (menaquinone-8 & 2 protons) | NADH [cytosol] + 3 H+ [cytosol] + Menaquinone 8 [cytosol] -> NAD [cytosol] + 2 H+ [extracellular space] + Menaquinol 8 [cytosol] | several | 1.6.5.3 | MESIL_RS07590 | -
glycerol-3-phosphate dehydrogenase (menaquinone-8) | Glycerol-3-phosphate + Menaquinone 8 -> Glycerone-phosphate + Menaquinol 8 | cytosol | 1.1.99.5 | MESIL_RS14180 | -

Genes: MESIL_RS17270, MESIL_RS16190, MESIL_RS17265, MESIL_RS16185, MESIL_RS18310, MESIL_RS07240, MESIL_RS07245, MESIL_RS07230, MESIL_RS07235, MESIL_RS02025, MESIL_RS05835, MESIL_RS05840, MESIL_RS05845, MESIL_RS07590, MESIL_RS14180, MESIL_RS01250, MESIL_RS01255, MESIL_RS01260, MESIL_RS01265, MESIL_RS02395, MESIL_RS02400, MESIL_RS15815